L-tryptophan degradation V (side chain pathway) in an organism or community that the file does not name
Subsystem of filtered-Reactions.tbl (DriesClose/Validation-PaRMMoSaHN), a genome-scale metabolic model of an organism or community that the file does not name. It holds 22 reactions and 6 genes.

1. Ethanol:NAD+ oxidoreductase, EC 1.1.1.1
   NAD + Ethanol ⇌ H+ + NADH + Acetaldehyde  (cytosol)
   Genes: BCPNCO_19285 or BCPNCO_19935

2. Acetaldehyde:NAD+ oxidoreductase, EC 1.2.1.3, 1.1.1.70
   H2O + NAD + Acetaldehyde → 2 H+ + NADH + Acetate  (cytosol)
   Genes: BCPNCO_19415

3. 3-aminopropanal:NAD+ oxidoreductase, EC 1.2.1.3, 1.1.1.70
   2 H+ + NADH + beta-Alanine ⇌ H2O + NAD + 3-Aminopropanal  (cytosol)
   Genes: BCPNCO_19415

4. Glycerol:NAD+ oxidoreductase, EC 1.1.1.1
   NAD + Glycerol ⇌ H+ + NADH + D-Glyceraldehyde  (cytosol)
   Genes: BCPNCO_16855 or BCPNCO_16860 or BCPNCO_17335 or BCPNCO_19285 or BCPNCO_19935

5. Retinol:NAD+ oxidoreductase, EC 1.1.1.1
   NAD + Retinol ⇌ H+ + NADH + Retinal  (cytosol)
   Genes: BCPNCO_19285 or BCPNCO_19935

6. Propane-1,3-diol:NAD+ 1-oxidoreductase, EC 1.1.1.1
   H+ + NADH + Propanal ⇌ NAD + Optal  (cytosol)
   Genes: BCPNCO_19285 or BCPNCO_19415 or BCPNCO_19935

7. Phenylethylalcohol:NAD+ oxidoreductase, EC 1.1.1.1
   NAD + 2-phenylethanol ⇌ H+ + NADH + alpha-Tolualdehyde  (cytosol)
   Genes: BCPNCO_19285 or BCPNCO_19935

8. 3,4-Dihydroxyphenylacetaldehyde:NAD+ oxidoreductase, EC 1.2.1.3, 1.1.1.70
   H2O + NAD + Protocatechuatealdehyde ⇌ 2 H+ + NADH + Homoprotocatechuate  (cytosol)
   Genes: BCPNCO_19415

9. 4-Hydroxyphenylethanol:NAD+ oxidoreductase, EC 1.1.1.1
   NAD + Tyrosol ⇌ H+ + NADH + 4-Hydroxyphenylacetaldehyde  (cytosol)
   Genes: BCPNCO_19285 or BCPNCO_19935

10. rxn03282, EC 1.1.1.1
   NAD + 5beta-Cholestane-3alpha,7alpha,26-triol ⇌ H+ + NADH + 3alpha,7alpha-Dihydroxy-5beta-cholestan-26-al  (cytosol)
   Genes: BCPNCO_19285 or BCPNCO_19935

11. 3,4-Dihydroxyphenylethyleneglycol:NAD+ oxidoreductase, EC 1.1.1.1
   NAD + 3,4-Dihydroxyphenylethyleneglycol ⇌ H+ + NADH + 3,4-Dihydroxymandelaldehyde  (cytosol)
   Genes: BCPNCO_19285 or BCPNCO_19935

12. 3,4-Dihydroxymandelaldehyde:NAD+ oxidoreductase, EC 1.2.1.3, 1.1.1.70
   H2O + NAD + 3,4-Dihydroxymandelaldehyde ⇌ 2 H+ + NADH + Dihydroxymandelic acid  (cytosol)
   Genes: BCPNCO_19415

13. 3-Methoxy-4-hydroxyphenylglycolaldehyde:NAD+ oxidoreductase, EC 1.2.1.3, 1.1.1.70
   H2O + NAD + 3-Methoxy-4-hydroxyphenylglycolaldehyde ⇌ 2 H+ + NADH + Vanillylmandelic acid  (cytosol)
   Genes: BCPNCO_19415

14. 3-Methylbutanol:NAD(P) oxidoreductase, EC 1.1.1.1
   NAD + Isoamyl alcohol ⇌ H+ + NADH + 3-Methylbutanal  (cytosol)
   Genes: BCPNCO_19285 or BCPNCO_19935

15. 1-hydroxymethylnaphthalene:NAD+ oxidoreductase, EC 1.1.1.1
   NAD + 1-Naphthalenemethanol ⇌ H+ + NADH + 1-Naphthaldehyde  (cytosol)
   Genes: BCPNCO_19285 or BCPNCO_19935

16. (2-naphthyl)methanol:NAD+ oxidoreductase, EC 1.1.1.1
   NAD + (2-Naphthyl)methanol ⇌ H+ + NADH + 2-Naphthaldehyde  (cytosol)
   Genes: BCPNCO_19285 or BCPNCO_19935

17. Trichloroethanol:NAD+ oxidoreductase, EC 1.1.1.1
   H+ + NADH + Chloral hydrate → H2O + NAD + Trichloroethanol  (cytosol)
   Genes: BCPNCO_19285 or BCPNCO_19935

18. alcophosphamide:NAD+ oxidoreductase, EC 1.1.1.1
   H+ + NADH + Aldophosphamide ⇌ NAD + Alcophosphamide  (cytosol)
   Genes: BCPNCO_19285 or BCPNCO_19935

19. 2-phenyl-1,3-propanediol monocarbamate:NAD+ oxidoreductase, EC 1.1.1.1
   NAD + 2-Phenyl-1,3-propanediol monocarbamate ⇌ H+ + NADH + 3-Carbamoyl-2-phenylpropionaldehyde  (cytosol)
   Genes: BCPNCO_19285 or BCPNCO_19935

20. 4-hydroxy-5-phenyltetrahydro-1,3-oxazin-2-one:NAD+ oxidoreductase, EC 1.1.1.1
   NAD + 4-Hydroxy-5-phenyltetrahydro-1,3-oxazin-2-one ⇌ H+ + NADH + 5-Phenyl-1,3-oxazinane-2,4-dione  (cytosol)
   Genes: BCPNCO_19285 or BCPNCO_19935

21. trans-3-Chloro-2-propene-1-ol:NAD+ oxidoreductase, EC 1.1.1.1
   NAD + trans-3-Chloro-2-propene-1-ol ⇌ H+ + NADH + 3-Chloroallyl aldehyde  (cytosol)
   Genes: BCPNCO_19285 or BCPNCO_19935

22. cis-3-Chloro-2-propene-1-ol:NAD+ oxidoreductase, EC 1.1.1.1
   NAD + cis-3-Chloro-2-propene-1-ol ⇌ H+ + NADH + cis-3-Chloroallyl aldehyde  (cytosol)
   Genes: BCPNCO_19285 or BCPNCO_19935

Genes: BCPNCO_19415, BCPNCO_19285, BCPNCO_19935, BCPNCO_16855, BCPNCO_16860, BCPNCO_17335